# Cardiolipin Biosynthesis CL(18:4(6Z,9Z,12Z,15Z)/18:0/18:1(9Z)/16:0) (SMP0660076)

Organism: Rattus norvegicus
Category: Metabolite Pathway / Metabolic
Propagated by homology from SMP0219492

## Summary
Cardiolipin (CL) is an important component of the inner mitochondrial membrane where it constitutes about 20% of the total lipid composition. It is essential for the optimal function of numerous enzymes that are involved in mitochondrial energy metabolism (Wikipedia). Cardiolipin biosynthesis occurs mainly in the mitochondria, but there also exists an alternative synthesis route for CDP-diacylglycerol that takes place in the endoplasmic reticulum. This second route may supplement this pathway. All membrane-localized enzymes are coloured dark green in the image. First, dihydroxyacetone phosphate (or glycerone phosphate) from glycolysis is used by the cytosolic enzyme glycerol-3-phosphate dehydrogenase [NAD(+)] to synthesize sn-glycerol 3-phosphate. Second, the mitochondrial outer membrane enzyme glycerol-3-phosphate acyltransferase esterifies an acyl-group to the sn-1 position of sn-glycerol 3-phosphate to form 1-acyl-sn-glycerol 3-phosphate (lysophosphatidic acid or LPA). Third, the enzyme 1-acyl-sn-glycerol-3-phosphate acyltransferase converts LPA into phosphatidic acid (PA or 1,2-diacyl-sn-glycerol 3-phosphate) by esterifying an acyl-group to the sn-2 position of the glycerol backbone. PA is then transferred to the inner mitochondrial membrane to continue cardiolipin synthesis. Fourth, magnesium-dependent phosphatidate cytidylyltransferase catalyzes the conversion of PA into CDP-diacylglycerol. Fifth, CDP-diacylglycerol--glycerol-3-phosphate 3-phosphatidyltransferase synthesizes phosphatidylglycerophosphate (PGP). Sixth, phosphatidylglycerophosphatase and protein-tyrosine phosphatase dephosphorylates PGP to form phosphatidylglycerol (PG). Last, cardiolipin synthase catalyzes the synthesis of cardiolipin by transferring a phosphatidyl group from a second CDP-diacylglycerol to PG. It requires a divalent metal cation cofactor.

## References
PMID 15057822, PMID 22673903, PMID 15489334, PMID 15632090